One subsystem of Klebsiella_oxytoca_Metacyc (JunGeng/Microbiota-D3), a genome-scale metabolic model of Klebsiella oxytoca: 4 reactions and 17 genes.

reaction | equation | compartment | EC | gene rule | PMID
NADP phosphatase;NADP+ phosphatase | NADP+ + H2O => NAD+ + phosphate | system | 3.1.3.2, 3.1.3.1 | WP_014228141.1 | 11395461, 10760156
NADH:ubiquinone oxidoreductase (H+-transporting);NADH dehydrogenase;NADH-ubiquinone oxidoreductase;proton-translocating NADH-quinone oxidoreductase | NADH + H+ + UQ <=> NAD+ + UQH2 | system | 7.1.1.2 | nuoB [WP_002913178.1] or WP_004104059.1 or nuoK [WP_004104062.1] or nuoI [WP_004104066.1] or nuoH [WP_004104068.1] or nuoE [WP_004104075.1] or nuoC [WP_004104077.1] or WP_004123140.1 or WP_004852828.1 or WP_004852841.1 or WP_014230252.1 or WP_014839658.1 or WP_025106677.1 or WP_025106678.1 | -
NAD(P) transhydrogenase;pyridine nucleotide transhydrogenase | NAD+ + NADPH => NADH + NADP+ | system | 1.6.1.2, 1.6.1.3, 1.6.1.1 | sthA [WP_004116922.1] | -
NAD kinase;NAD(+) kinase | ATP + NAD+ => ADP + NADP+ + H+ | system | 2.7.1.23 | WP_004123797.1 | -

Genes: WP_014228141.1, nuoB, WP_004104059.1, nuoK, nuoI, nuoH, nuoE, nuoC, WP_004123140.1, WP_004852828.1, WP_004852841.1, WP_014230252.1, WP_014839658.1, WP_025106677.1, WP_025106678.1, sthA, WP_004123797.1

Subsystem: NAD/NADH phosphorylation and dephosphorylation